Rhizobium leguminosarum bv. viciae 3841 (ModelSEED/ProjectNotebooks): Lysine biosynthesis
Organism: Rhizobium johnstonii 3841
10 reactions and 10 genes.
The model file names no subsystems; reactions are grouped by the subsystem or pathway that their identifiers have in BiGG, VMH, KEGG or MetaCyc, so a group may be only a fragment of its pathway.

- L-2-Amino-6-oxopimelate → H+ + H2O + tetrahydrodipicolinate in the cytosol. rxn03012 (EC 3.5.99.-), spontaneous (no gene).
- NADP + tetrahydrodipicolinate ⇌ H+ + Dihydrodipicolinate + NADPH in the cytosol. 2,3,4,5-Tetrahydrodipicolinate:NADP+ oxidoreductase (EC 1.3.1.26), encoded by peg_197 or peg_3108.
- Succinyl-CoA + H2O + tetrahydrodipicolinate ⇌ CoA + N-Succinyl-L-2-amino-6-oxopimelate in the cytosol. Succinyl-CoA:2,3,4,5-tetrahydropyridine-2,6-dicarboxylate (EC 2.3.1.117), encoded by peg_465.
- 2-Oxoglutarate + N-Succinyl-L-2,6-diaminopimelate ⇌ N-Succinyl-L-2-amino-6-oxopimelate + L-Glutamate in the cytosol. N-Succinyl-L-2,6-diaminoheptanedioate:2-ocoglytarate (EC 2.6.1.17), encoded by GAP.
- Acetyl-CoA + H2O + tetrahydrodipicolinate ⇌ L-2-Acetamido-6-oxopimelate + CoA in the cytosol. Acetyl-CoA:L-2,3,4,5-tetrahydrodipicolinate N2-acetyltransferase (EC 2.3.1.89), encoded by peg_6239.
- N-Succinyl-L-2,6-diaminopimelate + H2O ⇌ LL-2,6-Diaminopimelate + Succinate in the cytosol. N-Succinyl-LL-2,6-diaminoheptanedioate amidohydrolase (EC 3.5.1.18), encoded by peg_464.
- LL-2,6-Diaminopimelate ⇌ meso-2,6-Diaminopimelate in the cytosol. LL-2,6-Diaminoheptanedioate 2-epimerase (EC 5.1.1.7), encoded by peg_4679.
- H+ + meso-2,6-Diaminopimelate → CO2 + L-Lysine in the cytosol. meso-2,6-Diaminoheptanedioate carboxy-lyase (EC 4.1.1.20), encoded by peg_4461.
- ATP + UDP-N-acetylmuramoyl-L-alanyl-D-glutamate + meso-2,6-Diaminopimelate → UDP-N-acetylmuramoyl-L-alanyl-D-gamma-glutamyl-meso-2-6-diaminopimelate + H+ + ADP + Phosphate in the cytosol. UDP-N-acetylmuramoyl-L-alanyl-D-glutamate:meso-2,6- (EC 6.3.2.13), encoded by peg_3421.
- ATP + UDP-N-acetylmuramoyl-L-alanyl-D-gamma-glutamyl-meso-2-6-diaminopimelate + Ala-Ala → H+ + ADP + UDP-N-acetylmuramoyl-L-alanyl-D-glutamyl-6-carboxy-L-lysyl-D-alanyl- D-alanine + Phosphate in the cytosol. UDP-N-acetylmuramoyl-L-alanyl-D-glutamyl-meso-2,6- (EC 6.3.2.10, 6.3.2.15), encoded by peg_3420.

Genes: peg_4461, peg_197, peg_3108, peg_465, peg_6239, GAP, peg_464, peg_4679, peg_3420, peg_3421